Xylene degradation - Verrucosispora sp. TAA-831
KEGG pathway vet00622
Organism: Verrucosispora sp. TAA-831 (Prokaryotes > Bacteria > Actinomycetota > Micromonospora)
Projected from a reference pathway through KEGG orthologs, so not all of it need apply to this organism.
Only part of this genome's gene assignments is listed here.
Class: Metabolism > Xenobiotics biodegradation and metabolism

## Reactions
- p-Tolualdehyde => Toluate. p-Tolualdehyde + NADP+ + H2O <=> Toluate + NADPH + H+ (R05289, EC 1.2.1.28). Catalysed by benzaldehyde dehydrogenase (NAD): ACQVFL_19930.
- 2-Methylbenzaldehyde => o-Toluate. 2-Methylbenzaldehyde + NADP+ + H2O <=> o-Toluate + NADPH + H+ (R05663, EC 1.2.1.28). Catalysed by benzaldehyde dehydrogenase (NAD): ACQVFL_19930.
- 3-Methylbenzaldehyde => m-Methylbenzoate. 3-Methylbenzaldehyde + NADP+ + H2O <=> m-Methylbenzoate + NADPH + H+ (R05664, EC 1.2.1.28). Catalysed by benzaldehyde dehydrogenase (NAD): ACQVFL_19930.
- p-Cumic alcohol => 4-Isopropylbenzaldehyde. p-Cumic alcohol + NAD+ <=> 4-Isopropylbenzaldehyde + NADH + H+ (R05232). Catalysed by p-cumic alcohol dehydrogenase: ACQVFL_19135.
- 4-Hydroxy-2-oxopentanoate => Pyruvate + Acetaldehyde. Acetaldehyde + Pyruvate <=> 4-Hydroxy-2-oxopentanoate (R00750, EC 4.1.3.39). Catalysed by 4-hydroxy 2-oxovalerate aldolase: dmpG (ACQVFL_18435), dmpG (ACQVFL_24150).
- Acetaldehyde <=> Acetyl-CoA. Acetaldehyde + CoA + NAD+ <=> Acetyl-CoA + NADH + H+ (R00228, EC 1.2.1.10). Catalysed by acetaldehyde dehydrogenase: ACQVFL_18440.
- 4-Methylcatechol => 2-Hydroxy-5-methyl-cis,cis-muconic semialdehyde. 4-Methylcatechol + Oxygen <=> 2-Hydroxy-5-methyl-cis,cis-muconic semialdehyde (R05295, EC 1.13.11.2). Catalysed by catechol 2,3-dioxygenase: ACQVFL_13375.
- 2,3-Dihydroxytoluene => 2-Hydroxy-6-keto-2,4-heptadienoate. 2,3-Dihydroxytoluene + Oxygen <=> 2-Hydroxy-6-keto-2,4-heptadienoate (R04089, EC 1.13.11.2). Catalysed by catechol 2,3-dioxygenase: ACQVFL_13375.
